Pathway: Porphyrin metabolism - Acetobacter pasteurianus IFO 3283-26
KEGG pathway apx00860
Organism: Acetobacter pasteurianus IFO 3283-26 (Prokaryotes > Bacteria > Alphaproteobacteria > Acetobacter)
Derived from the reference map by orthology, which does not show that the pathway is active here.
Only part of this genome's gene assignments is listed here.
Class: Metabolism > Metabolism of cofactors and vitamins

[Cobalamin biosynthesis, cobyrinate a,c-diamide => cobalamin (module M00122, complete in this genome)]
1) Cob(II)yrinate a,c diamide => Adenosyl cobyrinate a,c diamide. 2 ATP + 2 Cob(II)yrinate a,c diamide + [Reduced NADPH---hemoprotein reductase] <=> 2 Triphosphate + 2 Adenosyl cobyrinate a,c diamide + [Oxidized NADPH---hemoprotein reductase] (R12184, EC 2.5.1.17). Catalysed by cob(I)alamin adenosyltransferase: APA26_07140; cob(I)alamin adenosyltransferase: cobOP (APA26_22490).
2) Adenosyl cobyrinate a,c diamide => Adenosyl cobyrinate hexaamide. Adenosyl cobyrinate a,c diamide + 4 L-Glutamine + 4 ATP + 4 H2O <=> Adenosyl cobyrinate hexaamide + 4 L-Glutamate + 4 Orthophosphate + 4 ADP (R05225, EC 6.3.5.10). Catalysed by adenosylcobyric acid synthase: cobQ (APA26_22480).
3) Adenosyl cobyrinate hexaamide => Adenosyl cobinamide. ATP + Adenosyl cobyrinate hexaamide + (R)-1-Aminopropan-2-ol <=> ADP + Orthophosphate + Adenosyl cobinamide (R07302, EC 6.3.1.10). Catalysed by adenosylcobinamide-phosphate synthase: cobD_cbiB (APA26_22450).
4) Adenosyl cobinamide => Adenosyl cobinamide phosphate. Adenosyl cobinamide + ATP <=> Adenosyl cobinamide phosphate + ADP (R05221, EC 2.7.1.156). Catalysed by adenosylcobinamide kinase / adenosylcobinamide-phosphate guanylyltransferase: cobP (APA26_22420). Alternatively: Adenosyl cobinamide + GTP <=> Adenosyl cobinamide phosphate + GDP (R06558, EC 2.7.1.156). Catalysed by adenosylcobinamide kinase / adenosylcobinamide-phosphate guanylyltransferase: cobP.
- Alternative to steps 3-4: Adenosyl cobyrinate hexaamide => Adenosyl cobinamide phosphate. Adenosyl cobyrinate hexaamide + D-1-Aminopropan-2-ol O-phosphate + ATP <=> Adenosyl cobinamide phosphate + ADP + Orthophosphate (R06529, EC 6.3.1.10). Catalysed by adenosylcobinamide-phosphate synthase: cobD_cbiB.
5) Adenosyl cobinamide phosphate => Adenosine-GDP-cobinamide. Adenosyl cobinamide phosphate + GTP <=> Adenosine-GDP-cobinamide + Diphosphate (R05222, EC 2.7.7.62). Catalysed by adenosylcobinamide kinase / adenosylcobinamide-phosphate guanylyltransferase: cobP.
6) New starting compound: Dimethylbenzimidazole => N1-(5-Phospho-alpha-D-ribosyl)-5,6-dimethylbenzimidazole. Nicotinate D-ribonucleotide + Dimethylbenzimidazole <=> Nicotinate + N1-(5-Phospho-alpha-D-ribosyl)-5,6-dimethylbenzimidazole + H+ (R04148, EC 2.4.2.21). Catalysed by nicotinate-nucleotide--dimethylbenzimidazole phosphoribosyltransferase: APA26_22430.
7) N1-(5-Phospho-alpha-D-ribosyl)-5,6-dimethylbenzimidazole => alpha-Ribazole. N1-(5-Phospho-alpha-D-ribosyl)-5,6-dimethylbenzimidazole + H2O <=> alpha-Ribazole + Orthophosphate (R04594, EC 3.1.3.73). Catalysed by alpha-ribazole phosphatase: APA26_22500, APA26_25880.
8) Adenosine-GDP-cobinamide + alpha-Ribazole => Cobamide coenzyme. Cobamide coenzyme + GMP <=> Adenosine-GDP-cobinamide + alpha-Ribazole (R05223, EC 2.7.8.26). Catalysed by adenosylcobinamide-GDP ribazoletransferase: APA26_22440.

[Cobalamin biosynthesis, anaerobic, uroporphyrinogen III => sirohydrochlorin => cobyrinate a,c-diamide (module M00924, partly present)]
1) Uroporphyrinogen III => Precorrin 2. 2 S-Adenosyl-L-methionine + Uroporphyrinogen III <=> 2 S-Adenosyl-L-homocysteine + Precorrin 2 (R03194, EC 2.1.1.107). Catalysed by uroporphyrin-III C-methyltransferase / precorrin-2 dehydrogenase / sirohydrochlorin ferrochelatase: APA26_21940.
2) Precorrin 2 => Sirohydrochlorin. Precorrin 2 + NAD+ <=> Sirohydrochlorin + NADH + H+ (R03947, EC 1.3.1.76). Catalysed by uroporphyrin-III C-methyltransferase / precorrin-2 dehydrogenase / sirohydrochlorin ferrochelatase: APA26_21940.
3) Sirohydrochlorin => Cobalt-sirohydrochlorin. Reaction R05807.
4) Cobalt-sirohydrochlorin => Cobalt-factor III. Cobalt-sirohydrochlorin + S-Adenosyl-L-methionine <=> Cobalt-factor III + S-Adenosyl-L-homocysteine (R05808, EC 2.1.1.151). Catalysed by precorrin-2/cobalt-factor-2 C20-methyltransferase: APA26_14540.
5) Cobalt-factor III => Cobalt-precorrin 4. S-Adenosyl-L-methionine + Cobalt-factor III + Reduced acceptor <=> S-Adenosyl-L-homocysteine + Cobalt-precorrin 4 + Acceptor (R11580, EC 2.1.1.272). Catalysed by precorrin-3B C17-methyltransferase / cobalt-factor III methyltransferase: APA26_14530.
6) Cobalt-precorrin 4 => Cobalt-precorrin 5A. Cobalt-precorrin 4 + S-Adenosyl-L-methionine <=> Cobalt-precorrin 5A + S-Adenosyl-L-homocysteine (R05810, EC 2.1.1.271). Catalysed by precorrin-4/cobalt-precorrin-4 C11-methyltransferase: APA26_14490.
7) Cobalt-precorrin 5A => Cobalt-precorrin 5B. Cobalt-precorrin 5A + H2O <=> Cobalt-precorrin 5B + Acetaldehyde (R07772, EC 3.7.1.12). Catalysed by cobalt-precorrin 5A hydrolase: cbiG (APA26_14500).
8) Cobalt-precorrin 5B => Cobalt-precorrin 6. Cobalt-precorrin 5B + S-Adenosyl-L-methionine <=> Cobalt-precorrin 6 + S-Adenosyl-L-homocysteine (R07773, EC 2.1.1.195). Catalysed by cobalt-precorrin-5B (C1)-methyltransferase: cbiD (APA26_14480).
9) Cobalt-precorrin 6 => Cobalt-dihydro-precorrin 6. Cobalt-precorrin 6 + NADH + H+ <=> Cobalt-dihydro-precorrin 6 + NAD+ (R05812, EC 1.3.1.106). Catalysed by precorrin-6A/cobalt-precorrin-6A reductase: APA26_14520.
10) Cobalt-dihydro-precorrin 6 => Cobalt-precorrin 7. Cobalt-dihydro-precorrin 6 + S-Adenosyl-L-methionine <=> Cobalt-precorrin 7 + S-Adenosyl-L-homocysteine + CO2 (R07774, EC 2.1.1.196). Catalysed by precorrin-6B C5,15-methyltransferase / cobalt-precorrin-6B C5,C15-methyltransferase: APA26_14510.
11) Cobalt-precorrin 7 => Cobalt-precorrin 8. Cobalt-precorrin 7 + S-Adenosyl-L-methionine <=> Cobalt-precorrin 8 + S-Adenosyl-L-homocysteine (R07775, EC 2.1.1.289). Catalysed by precorrin-6B C5,15-methyltransferase / cobalt-precorrin-6B C5,C15-methyltransferase: APA26_14510.
12) Cobalt-precorrin 8 <=> Cobyrinate (R05814, EC 5.4.99.60). Catalysed by precorrin-8X/cobalt-precorrin-8 methylmutase: cobH (APA26_14550).
13) Cobyrinate => Cob(II)yrinate a,c diamide. Cobyrinate + 2 L-Glutamine + 2 ATP + 2 H2O <=> Cob(II)yrinate a,c diamide + 2 L-Glutamate + 2 ADP + 2 Orthophosphate (R05815, EC 6.3.5.11). Catalysed by cobyrinic acid a,c-diamide synthase: cbiA (APA26_22510).

[Cobalamin biosynthesis, aerobic, uroporphyrinogen III => precorrin 2 => cobyrinate a,c-diamide (module M00925, partly present)]
1) Uroporphyrinogen III => Precorrin 2. Reaction R03194 (APA26_21940), as in step 1 of module M00924.
2) Precorrin 2 => Precorrin 3A. S-Adenosyl-L-methionine + Precorrin 2 <=> S-Adenosyl-L-homocysteine + Precorrin 3A + H+ (R03948, EC 2.1.1.130). Catalysed by precorrin-2/cobalt-factor-2 C20-methyltransferase: APA26_14540.
3) Precorrin 3A => Precorrin 3B. Precorrin 3A + Oxygen + NADH + H+ <=> Precorrin 3B + NAD+ + H2O (R05217, EC 1.14.13.83). Catalysed by precorrin-3B synthase: cobG (APA26_14560).
4) Precorrin 3B => Precorrin 4. S-Adenosyl-L-methionine + Precorrin 3B <=> S-Adenosyl-L-homocysteine + Precorrin 4 (R05180, EC 2.1.1.131). Catalysed by precorrin-3B C17-methyltransferase / cobalt-factor III methyltransferase: APA26_14530.
5) Precorrin 4 => Precorrin 5. S-Adenosyl-L-methionine + Precorrin 4 <=> S-Adenosyl-L-homocysteine + Precorrin 5 (R05181, EC 2.1.1.133). Catalysed by precorrin-4/cobalt-precorrin-4 C11-methyltransferase: APA26_14490.
6) Precorrin 5 => Precorrin 6X. Reaction R05219.
7) Precorrin 6X => Precorrin 6Y. Precorrin 6Y + NADP+ <=> Precorrin 6X + NADPH + H+ (R05150, EC 1.3.1.54). Catalysed by precorrin-6A/cobalt-precorrin-6A reductase: APA26_14520.
8) Precorrin 6Y => Precorrin 8X. 2 S-Adenosyl-L-methionine + Precorrin 6Y <=> 2 S-Adenosyl-L-homocysteine + Precorrin 8X + CO2 (R05149, EC 2.1.1.132). Catalysed by precorrin-6B C5,15-methyltransferase / cobalt-precorrin-6B C5,C15-methyltransferase: APA26_14510.
9) Precorrin 8X <=> Hydrogenobyrinate (R05177, EC 5.4.99.61). Catalysed by precorrin-8X/cobalt-precorrin-8 methylmutase: cobH.
10) Hydrogenobyrinate => Hydrogenobyrinate a,c diamide. Hydrogenobyrinate + 2 L-Glutamine + 2 ATP + 2 H2O <=> Hydrogenobyrinate a,c diamide + 2 Orthophosphate + 2 L-Glutamate + 2 ADP (R05224, EC 6.3.5.9). Catalysed by cobyrinic acid a,c-diamide synthase: cbiA.
11) Hydrogenobyrinate a,c diamide => Cob(II)yrinate a,c diamide. Hydrogenobyrinate a,c diamide + Cobalt ion + ATP + H2O <=> Cob(II)yrinate a,c diamide + Orthophosphate + ADP + H+ (R05227, EC 6.6.1.2). Catalysed by cobaltochelatase CobN: cobN (APA26_22520); cobaltochelatase CobS: cobS (APA26_11110); cobaltochelatase CobT: cobT (APA26_11100).

[Heme biosynthesis, plants and bacteria, glutamate => heme (module M00121, partly present)]
1) L-Glutamate => L-Glutamyl-tRNA(Glu). tRNA(Glu) + L-Glutamate + ATP <=> L-Glutamyl-tRNA(Glu) + Diphosphate + AMP (R05578, EC 6.1.1.17). Catalysed by glutamyl-tRNA synthetase: APA26_07620, APA26_19180.
2) L-Glutamyl-tRNA(Glu) => (S)-4-Amino-5-oxopentanoate. Reaction R04109.
3) (S)-4-Amino-5-oxopentanoate => 5-Aminolevulinate. Reaction R02272.
4) 5-Aminolevulinate => Porphobilinogen. 2 5-Aminolevulinate <=> Porphobilinogen + 2 H2O (R00036, EC 4.2.1.24). Catalysed by porphobilinogen synthase: APA26_19380.
5) Porphobilinogen => Hydroxymethylbilane. 4 Porphobilinogen + H2O <=> Hydroxymethylbilane + 4 Ammonia (R00084, EC 2.5.1.61). Catalysed by hydroxymethylbilane synthase: APA26_07970.
6) Hydroxymethylbilane => Uroporphyrinogen III. Hydroxymethylbilane <=> Uroporphyrinogen III + H2O (R03165, EC 4.2.1.75). Catalysed by uroporphyrinogen-III synthase: APA26_07980.
7) Uroporphyrinogen III => Coproporphyrinogen III. Uroporphyrinogen III <=> Coproporphyrinogen III + 4 CO2 (R03197, EC 4.1.1.37). Catalysed by uroporphyrinogen decarboxylase: APA26_26790.
8) Coproporphyrinogen III => Protoporphyrinogen IX. Coproporphyrinogen III + Oxygen <=> Protoporphyrinogen IX + 2 CO2 + 2 H2O (R03220, EC 1.3.3.3). Catalysed by coproporphyrinogen III oxidase: APA26_08060. Alternatively: Coproporphyrinogen III + 2 S-Adenosyl-L-methionine <=> Protoporphyrinogen IX + 2 CO2 + 2 L-Methionine + 2 5'-Deoxyadenosine (R06895, EC 1.3.98.3). Catalysed by oxygen-independent coproporphyrinogen III oxidase: APA26_25630.
9) Protoporphyrinogen IX => Protoporphyrin. Reaction R03222 or R09489 or R12605.
10) Protoporphyrin => Heme. Protoporphyrin + Fe2+ <=> Heme + 2 H+ (R00310, EC 4.98.1.1). Catalysed by protoporphyrin/coproporphyrin ferrochelatase: APA26_25420.

[Further reactions]
- Coproporphyrin III => Fe-coproporphyrin III. Fe-coproporphyrin III + 2 H+ <=> Coproporphyrin III + Fe2+ (R11329, EC 4.99.1.9). Catalysed by protoporphyrin/coproporphyrin ferrochelatase: APA26_25420.
- Glycine => 5-Aminolevulinate. Succinyl-CoA + Glycine <=> 5-Aminolevulinate + CoA + CO2 (R00830, EC 2.3.1.37). Catalysed by 5-aminolevulinate synthase: APA26_00410.
- Sirohydrochlorin => Siroheme. Siroheme + 2 H+ <=> Fe2+ + Sirohydrochlorin (R02864, EC 4.99.1.4). Catalysed by uroporphyrin-III C-methyltransferase / precorrin-2 dehydrogenase / sirohydrochlorin ferrochelatase: APA26_21940.
- Cob(I)yrinate a,c diamide => Adenosyl cobyrinate a,c diamide. Cob(I)yrinate a,c diamide + ATP <=> Adenosyl cobyrinate a,c diamide + Triphosphate (R05220, EC 2.5.1.17). Catalysed by cob(I)alamin adenosyltransferase: APA26_07140; cob(I)alamin adenosyltransferase: cobOP.
- Uroporphyrinogen I => Coproporphyrinogen I. Uroporphyrinogen I <=> Coproporphyrinogen I + 4 CO2 (R04972, EC 4.1.1.37). Catalysed by uroporphyrinogen decarboxylase: APA26_26790.
- Fe2+ => Fe3+. Oxygen + 4 Fe2+ + 4 H+ <=> 4 Fe3+ + 2 H2O (R00078, EC 1.16.3.1). Catalysed by bacterioferritin: APA26_23530.
- Heme => Heme O. Heme + H2O + trans,trans-Farnesyl diphosphate <=> Heme O + Diphosphate (R07411, EC 2.5.1.141). Catalysed by heme o synthase: APA26_16820.
- Heme O => Heme A. Heme O + H2O + 2 Acceptor <=> Heme A + 2 Reduced acceptor (R07412, EC 1.17.99.9). Catalysed by heme a synthase: APA26_00780.
- Heme => Biliverdin-IX-delta + Fe2+. Heme + 3 Reduced acceptor + 3 Oxygen <=> Biliverdin-IX-delta + CO + Fe2+ + 3 Acceptor + 3 H2O (R11816, EC 1.14.99.58). Catalysed by heme oxygenase (biliverdin-IX-beta and delta-forming): APA26_14070.
- Heme => Biliverdin-IX-beta + Fe2+. Heme + 3 Reduced acceptor + 3 Oxygen <=> Biliverdin-IX-beta + CO + Fe2+ + 3 Acceptor + 3 H2O (R11817, EC 1.14.99.58). Catalysed by heme oxygenase (biliverdin-IX-beta and delta-forming): APA26_14070.
- Cob(I)alamin => Cobamide coenzyme. ATP + Cob(I)alamin <=> Triphosphate + Cobamide coenzyme (R01492, EC 2.5.1.17). Catalysed by cob(I)alamin adenosyltransferase: APA26_07140; cob(I)alamin adenosyltransferase: cobOP.
- Cobinamide => Adenosyl cobinamide. ATP + Cobinamide <=> Triphosphate + Adenosyl cobinamide (R07268, EC 2.5.1.17). Catalysed by cob(I)alamin adenosyltransferase: APA26_07140; cob(I)alamin adenosyltransferase: cobOP.

[Modules complete in this genome]
- Cobalamin biosynthesis, cobyrinate a,c-diamide => cobalamin (M00122)
